MGYG000316425.gff (ParkinsonLab/ChickenGIT_modeling): reductive monocarboxylic acid cycle
Organism: an organism or community that the file does not name
3 reactions and 1 gene.
The model file names no subsystems; reactions are grouped by the subsystem or pathway that their identifiers have in BiGG, VMH, KEGG or MetaCyc, so a group may be only a fragment of its pathway.

1. propanoyl-CoA:formate C-propanoyltransferase (rxn04794_c0), EC 2.3.1.54
   CoA + 2-Oxobutyrate -> Formate + Propionyl-CoA  (cytosol)
   Genes: MGYG000316425_1_100297_102546

2. Acetyl-CoA:formate C-acetyltransferase (rxn00157_c0), EC 2.3.1.54
   CoA + Pyruvate -> Acetyl-CoA + Formate  (cytosol)
   Genes: MGYG000316425_1_100297_102546

3. pyruvate ferredoxin oxidoreductase (rxn05938_c0), EC 1.2.7.1
   H+ + Acetyl-CoA + CO2 + 2 Reducedferredoxin <-> CoA + Pyruvate + 2 Oxidizedferredoxin  (cytosol)